Glyoxylate and dicarboxylate metabolism in an organism or community that the file does not name
Subsystem of allOutput (diCenzo-GC/S_meliloti_pSymA_swapping), a genome-scale metabolic model of an organism or community that the file does not name. It holds 20 reactions and 42 genes.
The model file names no subsystems; reactions are grouped by the subsystem or pathway that their identifiers have in BiGG, VMH, KEGG or MetaCyc, so a group may be only a fragment of its pathway.

1. 3 Hydroxybutanoyl CoA NADP oxidoreductase, EC 1.1.1.36
   NADP + (R)-3-Hydroxybutanoyl-CoA <=> H+ + NADPH + Acetoacetyl-CoA  (cytosol)
   Genes: smc03878

2. Glycerate NAD oxidoreductase, EC 1.1.1.60
   NAD + Glycerate <=> H+ + NADH + Tartronate semialdehyde  (cytosol)
   Genes: smc00133 or smc00274 or smb20668 or smb20679

3. Glycerate NADP oxidoreductase, EC 1.1.1.60
   NADP + Glycerate <=> H+ + NADPH + Tartronate semialdehyde  (cytosol)
   Genes: smc00133 or smc00274 or smb20668 or smb20679

4. Hydroxypyruvate ketol-isomerase, EC 5.3.1.22
   Hydroxypyruvate <=> Tartronate semialdehyde  (cytosol)
   Genes: smb20669 or smb20680

5. 4-Hydroxy-2-oxoglutarate glyoxylate-lyase, EC 4.1.3.16, 4.1.3.42
   4-Hydroxy-2-oxoglutarate <=> Glyoxalate + Pyruvate  (cytosol)
   Genes: smc02043 or smc03153

6. Glycolate:NAD+ oxidoreductase, EC 1.1.1.26, 1.1.1.29, 1.1.99.14
   NAD + Glycolate <=> H+ + NADH + Glyoxalate  (cytosol)
   Genes: smc02849 and (smc00340 or sma2137 or smc02849 or smc01943 or smb20535)

7. Glycolate:NADP+ oxidoreductase, EC 1.1.1.26, 1.1.1.79
   NADP + Glycolate <=> H+ + NADPH + Glyoxalate  (cytosol)
   Genes: smc02849 and (smc00340 or sma2137 or smc02849 or smc01943 or smb20535)

8. Glyoxylate carboxy-lyase (dimerizing), EC 4.1.1.47
   H+ + 2 Glyoxalate => CO2 + Tartronate semialdehyde  (cytosol)
   Genes: smb20681

9. Isocitrate glyoxylate-lyase, EC 4.1.3.1
   Isocitrate <=> Succinate + Glyoxalate  (cytosol)
   Genes: smc00768

10. hydrogen-peroxide:hydrogen-peroxide oxidoreductase, EC 1.11.1.21, 1.11.1.6
   2 H2O2 => 2 H2O + O2  (cytosol)
   Genes: smb20007 or sma2379 or smc00819

11. tartrate dehydrogenase, EC 1.1.1.93
   NAD + Tartrate <=> H+ + NADH + Oxaloglycolate  (cytosol)
   Genes: sma1846 and sma1846

12. meso-Tartaric acid:NAD+ oxidoreductase, EC 1.1.1.93
   NAD + meso-Tartrate <=> H+ + NADH + Oxaloglycolate  (cytosol)
   Genes: sma1846 and sma1846

13. 2-Phosphoglycolate phosphohydrolase, EC 3.1.3.18
   H2O + 2-Phosphoglycolate => H+ + Phosphate + Glycolate  (cytosol)
   Genes: smc00079 or smc00151

14. (S)-2-Hydroxy-acid:oxygen 2-oxidoreductase, EC 1.1.3.15
   O2 + Glycolate => H2O2 + Glyoxalate  (cytosol)
   Genes: smc00832 and smc00833 and smc00926

15. (3R)-3-Hydroxybutanoyl-CoA hydro-lyase, EC 4.2.1.55
   (R)-3-Hydroxybutanoyl-CoA <=> H2O + Crotonyl-CoA  (cytosol)
   Genes: sma1408 or smc04398

16. 10-Formyltetrahydrofolate amidohydrolase, EC 3.5.1.10
   H2O + 10-Formyltetrahydrofolate => H+ + Formate + Tetrahydrofolate  (cytosol)
   Genes: sma2141 or smc03205 or smc04154

17. Formate:NAD+ oxidoreductase, EC 1.17.1.9, 1.2.1.2
   NAD + Formate => CO2 + NADH  (cytosol)
   Genes: smc00609 or sma0007 or sma0478 or smc03085

18. Formate:NAD+ oxidoreductase, EC 1.17.1.9, 1.2.1.2
   NAD + Formate => CO2 + NADH  (cytosol)
   Genes: (smc02524 and smc02525 and smc04444 and smc03085 and smc03086) or (sma0002 and sma0005 and sma0007 and sma0009)

19. glycine synthase, EC 1.4.4.2, 1.8.1.4, 2.1.2.10
   Glycine + NAD + Tetrahydrofolate <=> CO2 + NADH + NH3  (cytosol)
   Genes: sma2145

20. glycolaldehyde:NAD+ oxidoreductase, EC 1.2.1.21
   H2O + NAD + Glycolaldehyde => 2 H+ + NADH + Glycolate  (cytosol)
   Genes: unknown gene

Genes: smc02849, smc00340, sma2137, smc01943, smb20535, smb20681, smc00609, sma0007, sma0478, smc03085, smc03878, smc00133, smc00274, smb20668, smb20679, smc02043, smc03153, smb20007, sma2379, smc00819, sma1846, smc00079, smc00151, sma1408, smc04398, sma2141, smc03205, smc04154, smc00832, smc00833, smc00926, smb20669, smb20680, smc00768, sma2145, smc02524, smc02525, smc04444, smc03086, sma0002, sma0005, sma0009